Fatty acid oxidation in Eggerthella lenta
Subsystem of Eggerthella_lenta_DSM11767 (turnbaughlab/2022_Elenta_metabolicReconstructions), a genome-scale metabolic model of Eggerthella lenta. It holds 5 reactions and 12 genes.

- H2O + O-Acylcarnitine <-> R total + L-Carnitine + H+ in the cytosol. O-Acylcarnitine acylhydrolase, encoded by Eggerthella_lenta_DSM11767.CDS.800 or Eggerthella_lenta_DSM11767.CDS.800_CDS.
- L-Carnitine + crotonobetainyl-CoA <-> L-Carnitinyl-CoA + crotonobetaine in the cytosol. crotonobetainyl-CoA: carnitine CoA transferase (EC 2.8.3.21), encoded by Eggerthella_lenta_DSM11767.CDS.2440_CDS or Eggerthella_lenta_DSM11767.CDS.2440.
- acyl carrier protein + Acetyl-CoA <-> Acetyl-ACP + CoA in the cytosol. Acetyl Coenzyme A Acp Transacylase (EC 2.3.1.-, 2.3.1.179, 2.3.1.180), encoded by (Eggerthella_lenta_DSM11767.CDS.1134 or Eggerthella_lenta_DSM11767.CDS.1134_CDS) and (Eggerthella_lenta_DSM11767.CDS.1750_CDS or Eggerthella_lenta_DSM11767.CDS.1750).
- acyl carrier protein + Malonyl-CoA <-> CoA + Malonyl-[acyl-carrier protein] in the cytosol. Malonyl Coenzyme A-Acp Transacylase (EC 2.3.1.-, 2.3.1.0, 2.3.1.39), encoded by Eggerthella_lenta_DSM11767.CDS.1132_CDS or Eggerthella_lenta_DSM11767.CDS.1132.
- O2 + Palmitoyl-CoA (n-C16:0CoA) + All-trans-Retinol <-> Retinyl Palmitate + CoA + H2O in the cytosol. Palmitoyl-CoA:retinol O-acyltransferase, encoded by Eggerthella_lenta_DSM11767.CDS.1386_CDS or Eggerthella_lenta_DSM11767.CDS.1386.